Xenobiotic tolerance in an organism or community that the file does not name
Subsystem of SyringaeB728a (uditakankananonononono/mega27-02-virtual-cell), a genome-scale metabolic model of an organism or community that the file does not name. It holds 11 reactions and 9 genes.
The model file names no subsystems; reactions are grouped by the subsystem or pathway that their identifiers have in BiGG, VMH, KEGG or MetaCyc, so a group may be only a fragment of its pathway.

1. TNT nitroreductase 4 Hydroxylamino 2 6 dinitrotoluene
   H+ + 2 NADPH + 2 4 6 Trinitrotoluene -> 4 Hydroxylamino 2 6 dinitrotoluene + H2O + 2 NADP+  (cytosol)
   Genes: Psyr_1011 or Psyr_1299 or Psyr_1557 or Psyr_2190 or Psyr_2655 or Psyr_4053

2. 2 4 6 dinitrotoluene meisenheimer dihydrideTNT derived hydroxylamines condensation
   4 Hydroxylamino 2 6 dinitrotoluene + 2 4 6 trinitrotoluene Meisenheimer dihydride complex -> N N bis 3 5 dinitrotolyl amine + H2O + Nitrite  (cytosol)
   Genes: none (spontaneous)

3. N N bis 3 5 dinitrotolyl  amine extrusion pump
   N N bis 3 5 dinitrotolyl amine [cytosol] + H+ [periplasm] -> N N bis 3 5 dinitrotolyl amine [extracellular space] + H+ [cytosol]
   Genes: Psyr_2967 and Psyr_2968 and Psyr_2969

4. TNT nitroreductase 4 Hydroxylamino 2 6 dinitrotoluene
   H+ + 2 NADH + 2 4 6 Trinitrotoluene -> 4 Hydroxylamino 2 6 dinitrotoluene + H2O + 2 NAD+  (cytosol)
   Genes: Psyr_1557

5. TNT nitroreductase 2 Hydroxylamino 4 6 dinitrotoluene
   H+ + 2 NADPH + 2 4 6 Trinitrotoluene -> 2 Hydroxylamino 4 6 dinitrotoluene + H2O + 2 NADP+  (cytosol)
   Genes: Psyr_1011 or Psyr_1299 or Psyr_1557 or Psyr_2190 or Psyr_4053

6. 2 4 6 dinitrotoluene meisenheimer dihydrideTNT derived hydroxylamines condensation
   2 Hydroxylamino 4 6 dinitrotoluene + 2 4 6 trinitrotoluene Meisenheimer dihydride complex -> N 2 methyl 3 5 dinitrophenyl 4 methyl 3 5 dinitroaniline + H2O + Nitrite  (cytosol)
   Genes: none (spontaneous)

7. N  2 methyl 3 5 dinitrophenyl  4 methyl 3 5 dinitroaniline extrusion pump
   N 2 methyl 3 5 dinitrophenyl 4 methyl 3 5 dinitroaniline [cytosol] + H+ [periplasm] -> N 2 methyl 3 5 dinitrophenyl 4 methyl 3 5 dinitroaniline [extracellular space] + H+ [cytosol]
   Genes: Psyr_2967 and Psyr_2968 and Psyr_2969

8. TNT nitroreductase 2 Hydroxylamino 4 6 dinitrotoluene
   H+ + 2 NADH + 2 4 6 Trinitrotoluene -> 2 Hydroxylamino 4 6 dinitrotoluene + H2O + 2 NAD+  (cytosol)
   Genes: Psyr_1557

9. TNT nitroreductase Meisenheimer monohydride complex forming
   H+ + NADPH + 2 2 4 6 Trinitrotoluene -> NADP+ + 2 2 4 6 Trinitrotoluene Meisenheimer monohydride complex  (cytosol)
   Genes: Psyr_4053

10. TNT nitroreductase Meisenheimer dihydride complex forming
   H+ + NADPH + 2 2 4 6 Trinitrotoluene Meisenheimer monohydride complex -> NADP+ + 2 2 4 6 trinitrotoluene Meisenheimer dihydride complex  (cytosol)
   Genes: Psyr_4053

11. 2 4 6 trinitrotoluene extrusion pump
   H+ [periplasm] + 2 4 6 Trinitrotoluene [cytosol] -> H+ [cytosol] + 2 4 6 Trinitrotoluene [extracellular space]
   Genes: Psyr_2967 and Psyr_2968 and Psyr_2969

Genes: Psyr_2967, Psyr_2968, Psyr_2969, Psyr_1011, Psyr_1299, Psyr_1557, Psyr_2190, Psyr_2655, Psyr_4053